Bacillus subtilis 46.1-3 (Dengtongchu/Genome-metabolic-model), a genome-scale metabolic model of Bacillus subtilis: subsystems with one or two reactions
The model file names no subsystems; reactions are grouped by the subsystem or pathway that their identifiers have in BiGG, VMH, KEGG or MetaCyc, so a group may be only a fragment of its pathway.

Alternate Carbon
- H+ + L-Lactaldehyde + Nicotinamide adenine dinucleotide phosphate - reduced ⇌ 1,3-Propanediol + Nicotinamide adenine dinucleotide phosphate in the cytosol. 1,3-propanediol dehydrogenase, encoded by NODE_34_length_40571_cov_103_305470_6.
- D-Mannose ⇌ D-Glucose in the cytosol. Manose epimerase, no gene assigned.

Glycolysis
- 2-Dehydro-D-gluconate + ATP + 2 H+ → 6-Phospho-2-dehydro-D-gluconate + ADP in the cytosol. Dehydrogluconokinase (EC 2.7.1.13), no gene assigned.
- 6-Phospho-2-dehydro-D-gluconate + Nicotinamide adenine dinucleotide phosphate - reduced ⇌ 6-Phospho-D-gluconate + 2 H+ + Nicotinamide adenine dinucleotide phosphate in the cytosol. Phosphogluconate 2 dehydrogenase (EC 1.1.1.43), encoded by NODE_5_length_142909_cov_105_959085_123.

Ubiquinone and other terpenoid-quinone biosynthesis
- 2-Oxoglutarate + H+ + Isochorismate ⇌ 2-Succinyl-6-hydroxy-2,4-cyclohexadiene-1-carboxylate + CO2 + Pyruvate in the cytosol. 2 succinyl 6 hydroxy 2 4 cyclohexadiene 1 carboxylate synthase (EC 2.2.1.9, 2.5.1.64, 4.1.1.71, 4.1.3.-, 4.2.99.20), encoded by NODE_15_length_78103_cov_103_926529_59.

Benzoate degradation
- Coenzyme A + 3-Oxoadipyl-CoA → Acetyl-CoA + Succinyl-CoA in the cytosol. 3-oxoadipyl-CoA thiolase (EC 2.3.1.16, 2.3.1.174), no gene assigned.
- 4-Carboxymuconolactone + H+ → 5-Oxo-4,5-dihydrofuran-2-acetate + CO2 in the cytosol. 4 carboxymuconolactone decarboxylase (EC 4.1.1.44), encoded by NODE_30_length_55098_cov_100_763559_49.

Aromatic Acid Breakdown
- 4-Hydroxyphenylacetaldehyde + H2O + Nicotinamide adenine dinucleotide ⇌ 4-Hydroxyphenylacetate + 2 H+ + Nicotinamide adenine dinucleotide - reduced in the cytosol. Aldehyde dehydrogenase  4 hydroxyphenylacetaldehyde  NAD (EC 1.2.1.53), encoded by NODE_16_length_74282_cov_107_130367_54.
- 5-Carboxy-2-oxohept-3-enedioate + H+ → 2-Hydroxyhepta-2-4-dienedioate + CO2 in the cytosol. OPET decarboxylase, encoded by NODE_21_length_65112_cov_104_561672_45.

Alternate Carbon and Nitrogen source, Hydroxy proline metabolism
- Trans 4 Hydroxy L proline ⇌ Cis 4 Hydroxy D proline in the cytosol. 4 hydroxyproline epimerase, no gene assigned.

PHB byosynthesis
- Acetoacetyl-CoA + H+ + Nicotinamide adenine dinucleotide phosphate - reduced ⇌ (R)-3-Hydroxybutyryl-CoA + Nicotinamide adenine dinucleotide phosphate in the cytosol. Acetoacetyl CoA reductase (EC 1.1.1.36), no gene assigned.

Alternate Carbon, Butanediol Metabolism
- R Acetoin + Coenzyme A + Nicotinamide adenine dinucleotide → Acetaldehyde + Acetyl-CoA + H+ + Nicotinamide adenine dinucleotide - reduced in the cytosol. Acetoin dehydrogenase, encoded by NODE_34_length_40571_cov_103_305470_1 or (NODE_35_length_39252_cov_103_086711_6 and NODE_35_length_39252_cov_103_086711_7 and NODE_35_length_39252_cov_103_086711_8) or (NODE_37_length_38974_cov_103_984437_25 and NODE_37_length_38974_cov_103_984437_26 and NODE_37_length_38974_cov_103_984437_27 and NODE_37_length_38974_cov_103_984437_28).

Pyruvate Met
- Acetyl phosphate + H2O → Acetate + H+ + Phosphate in the cytosol. Acylphosphatase (2) (EC 3.6.1.7), encoded by NODE_39_length_37323_cov_102_222652_9.

Selenoamino acid metabolism
- ATP + H+ + Selenate → Adenylylselenate + Diphosphate in the cytosol. Selenate adenylyltransferase (EC 2.7.7.4), no gene assigned.
- Adenylylselenate + ATP → 3'-Phosphoadenylylselenate + ADP + H+ in the cytosol. Adenylyl-selenate kinase (EC 2.7.1.25), no gene assigned.

Purine metabolism (De novo)
- 5-amino-1-(5-phospho-D-ribosyl)imidazole + ATP + CO2 + H2O → 5-amino-1-(5-phospho-D-ribosyl)imidazole-4-carboxylate + ADP + 2 H+ + Phosphate in the cytosol. Phosphoribosylaminoimidazole carboxylase  ATP dependent, encoded by NODE_9_length_120054_cov_101_190613_4 and NODE_9_length_120054_cov_101_190613_5.
- ATP + Glycine + 5-Phospho-beta-D-ribosylamine ⇌ ADP + N1-(5-Phospho-D-ribosyl)glycinamide + H+ + Phosphate in the cytosol. Phosphoribosylamine---glycine ligase (EC 6.3.4.13), no gene assigned.

Stickland Reaction
- 2-Oxoglutarate + D-Alanine ⇌ D-Glutamate + Pyruvate in the cytosol. D-alanine transaminase (EC 2.6.1.21), encoded by NODE_44_length_27353_cov_103_618661_16.

Redox Metabolism
- Formaldehyde + H2O + Nicotinamide adenine dinucleotide → Formate + 2 H+ + Nicotinamide adenine dinucleotide - reduced in the cytosol. Aldehyde dehydrogenase  formaldehyde  NAD (EC 1.2.1.46), encoded by NODE_22_length_63640_cov_109_780409_57 or NODE_31_length_53439_cov_108_572610_36 or NODE_43_length_31488_cov_103_382427_13 or NODE_4_length_149056_cov_94_768980_99.

Other Amino Acid Metabolism
- Acetamide + H2O → Acetate + Ammonium in the cytosol. Amidase (EC 3.5.1.4), encoded by NODE_32_length_48344_cov_99_094580_46.
- D-Alanine + H2O + O2 → Hydrogen peroxide + Ammonium + Pyruvate in the cytosol. D amino acid oxidase (EC 1.4.3.19, 1.4.3.3), encoded by NODE_25_length_60630_cov_99_760701_27.

arsenate detoxification II
- Arsenate + Reduced thioredoxin + 2 H+ → Arsenite + H2O + Oxidized thioredoxin in the cytosol. Arsenate reductase (thioredoxin) (EC 1.20.4.1, 1.20.4.4), encoded by NODE_18_length_68779_cov_105_125175_17.

Cell Envelope Biosynthesis, Cellulose Metabolism
- Cellobiose + H2O → 2 D-Glucose in the periplasm. Beta glucosidase  periplasmic, no gene assigned.

Phenylalanine, tyrosine and tryptophan biosynthesis
- 3-(4-Hydroxyphenyl)pyruvate + H+ ⇌ 4-Hydroxyphenylacetaldehyde + CO2 in the cytosol. C4HP, encoded by NODE_19_length_66678_cov_103_310894_64.
- 3-Dehydroshikimate + H+ + Nicotinamide adenine dinucleotide - reduced → Nicotinamide adenine dinucleotide + Shikimate in the cytosol. SKDH_1, no gene assigned.

ROS Detoxification
- 2 Hydrogen peroxide → 2 H2O + O2 in the cytosol. Catalase (EC 1.11.1.21, 1.11.1.6), encoded by NODE_24_length_60675_cov_100_822487_58 or NODE_31_length_53439_cov_108_572610_16 or NODE_46_length_25903_cov_107_861068_17 or NODE_9_length_120054_cov_101_190613_65.
- 2 H+ + 2 Superoxide anion → Hydrogen peroxide + O2 in the cytosol. Superoxide dismutase (EC 1.15.1.1), encoded by NODE_4_length_149056_cov_94_768980_97 or NODE_8_length_138059_cov_95_423521_14 or (NODE_4_length_149056_cov_94_768980_90 and NODE_4_length_149056_cov_94_768980_97).

Other function
- Choline + Flavin adenine dinucleotide oxidized → Betaine aldehyde + Flavin adenine dinucleotide reduced in the cytosol. Choline dehydrogenase  FAD dependent (EC 1.1.99.1), encoded by NODE_75_length_5066_cov_100_089793_4.

Oxidoreduction of electron transfer metabolites
- Carbon monoxide + Oxidized ferredoxin + H2O → CO2 + Reduced ferredoxin + 2 H+ in the cytosol. CO2FO, encoded by NODE_17_length_69658_cov_100_357797_42.
- Formate + Nicotinamide adenine dinucleotide phosphate → CO2 + Nicotinamide adenine dinucleotide phosphate - reduced in the cytosol. FORMATE-DEHYDROGENASE-NADP+-RXN, encoded by NODE_23_length_60932_cov_112_107803_22.

Sulfite metabolism
- Hydrogen cyanide + Thiosulfate → H+ + Sulfite + Thiocyanate in the cytosol. Cyanide sulfurtransferase (EC 2.8.1.1), encoded by NODE_8_length_138059_cov_95_423521_62.

Energy Metabolism
- 2 Ferricytochrome c [cytosol] + H+ [cytosol] + Menaquinol 8 [cytosol] → 2 Ferrocytochrome C [cytosol] + 3 H+ [periplasm] + Menaquinone 8 [cytosol]. Menaquinone cytochrome oxidoreductase (periplasmic) 3 proton translocated / 2e-, encoded by NODE_20_length_66220_cov_101_777363_14.
- Flavin adenine dinucleotide reduced + Menaquinone 8 → Flavin adenine dinucleotide oxidized + Menaquinol 8 in the cytosol. Menaquinone:FAD oxidoreductase, encoded by NODE_3_length_177341_cov_106_216489_91 or (NODE_3_length_177341_cov_106_216489_90 and NODE_66_length_8718_cov_107_540434_4).

Alternate Carbon and Nitrogen source, D Amino acids Metabolism
- Flavin adenine dinucleotide oxidized + H2O + D-Serine → Flavin adenine dinucleotide reduced + Hydroxypyruvate + Ammonium in the cytosol. D Amino acid dehydrogenase  ser D, no gene assigned.

Alternate Carbon and Nitrogen source, Ectoine Metabolism
- L-2,4-Diaminobutanoate + 2-Oxoglutarate + H+ ⇌ L-Aspartate 4-semialdehyde + L-Glutamate in the cytosol. DABA aminotransferase, encoded by NODE_4_length_149056_cov_94_768980_51.

One carbon pool by folate
- 7,8-Dihydrofolate + H+ + Nicotinamide adenine dinucleotide - reduced → Nicotinamide adenine dinucleotide + 5,6,7,8-Tetrahydrofolate in the cytosol. Dihydrofolate reductase (NAD+) (EC 1.5.1.3), no gene assigned.
- S Aminomethyldihydrolipoylprotein CH6NS2X + 5,6,7,8-Tetrahydrofolate → Dihydrolipolprotein H2S2X + 5,10-Methylenetetrahydrofolate + Ammonium in the cytosol. Glycine cleavage complex (EC 2.1.2.10), encoded by NODE_8_length_138059_cov_95_423521_59.

Methionine Salvage
- 2,3-diketo-5-methylthio-1-phosphopentane + H2O → 1,2-Dihydroxy-5-(methylthio)pent-1-en-3-one + Phosphate in the cytosol. Enolase-phosphatase E1 (EC 3.1.3.77), no gene assigned.

Energy Production and Conversion
- Flavin adenine dinucleotide reduced + Menaquinone 7 → Flavin adenine dinucleotide oxidized + Menaquinol 7 in the cytosol. FADH2 dehydrogenase (menaquinone 7 as acceptor), encoded by (NODE_27_length_59117_cov_103_128825_29 and NODE_62_length_12765_cov_103_547608_4) or (NODE_27_length_59117_cov_103_128825_24 and NODE_27_length_59117_cov_103_128825_28 and NODE_27_length_59117_cov_103_128825_29).

Beta oxidation of unsaturated fatty acids
- Coenzyme A + Flavin adenine dinucleotide oxidized + H2O + Nicotinamide adenine dinucleotide + Octadecenoyl-CoA (n-C18:1CoA) → Acetyl-CoA + Flavin adenine dinucleotide reduced + H+ + Hexadecenoyl-CoA (n-C16:1CoA) + Nicotinamide adenine dinucleotide - reduced in the cytosol. FAD_14, no gene assigned.

Formaldehyde Metabolism
- 2 Formaldehyde + H2O → Formate + H+ + Methanol in the cytosol. Formaldehyde dismutase, encoded by NODE_43_length_31488_cov_103_382427_13.

Methane metabolism
- Formate + Nicotinamide adenine dinucleotide → CO2 + Nicotinamide adenine dinucleotide - reduced in the cytosol. Formate dehydrogenase (EC 1.2.1.2), encoded by NODE_1_length_223798_cov_105_673043_45 or (NODE_1_length_223798_cov_105_673043_45 and NODE_30_length_55098_cov_100_763559_26) or (NODE_1_length_223798_cov_105_673043_45 and NODE_59_length_15284_cov_95_498057_15).

Photosynthesis
- 2 Reduced ferredoxin + H+ + Nicotinamide adenine dinucleotide phosphate ⇌ 2 Oxidized ferredoxin + Nicotinamide adenine dinucleotide phosphate - reduced in the cytosol. Ferredoxin---NADP+ reductase (EC 1.18.1.2), encoded by NODE_10_length_104153_cov_97_679032_61.

Galactose metabolism
- Alpha-D-Galactose 1-phosphate + H+ + UTP ⇌ Diphosphate + UDPgalactose in the cytosol. Galactose 1 phosphate uridylyltransferase (EC 2.7.7.10, 2.7.7.64), encoded by NODE_16_length_74282_cov_107_130367_31.

Putative Transporters
- D-Glucarate [extracellular space] + H+ [extracellular space] → D-Glucarate [cytosol] + H+ [cytosol]. D-glucarate transport via proton symport, reversible, encoded by NODE_6_length_140871_cov_106_585337_111.

Amino acid metabolism: Alanine, Aspartate and Glutamate metabolism
- 2-Oxoglutarate + 2 Reduced ferredoxin + L-Glutamine + 2 H+ → 2 Oxidized ferredoxin + 2 L-Glutamate in the cytosol. Glutamate synthase (ferredoxin), encoded by NODE_9_length_120054_cov_101_190613_22.

Calvin cycle/Pentose phosphate pathway
- (R)-S-Lactoylglutathione ⇌ Reduced glutathione + Methylglyoxal in the cytosol. Glyoxalase I; Ni-dependent (EC 4.4.1.5), encoded by NODE_16_length_74282_cov_107_130367_11.

Phenylacetyl-CoA pathway
- (3S)-3-Hydroxyadipyl-CoA → Hydrogen + 3-Oxoadipyl-CoA in the cytosol. 3-hydroxyadipyl-CoA dehydrogenase, encoded by NODE_20_length_66220_cov_101_777363_63.

Tyrosine metabolism
- 2-Hydroxyhepta-2-4-dienedioate ⇌ 2-Oxohept-3-ene-1,7-dioate in the cytosol. 2-hydroxyhepta-2,4-diene-1,7-dioate isomerase, encoded by NODE_21_length_65112_cov_104_561672_45.
- 2-Oxohept-3-ene-1,7-dioate + H2O → 2,4-Dihydroxyhept-2-enedioate in the cytosol. 2-oxo-hept-3-ene-1,7-dioate hydratase (EC 4.2.1.-), no gene assigned.

Terpenoid backbone biosynthesis
- Hydroxymethylglutaryl CoA → Acetoacetate + Acetyl-CoA in the cytosol. Hydroxymethylglutaryl-CoA lyase (EC 4.1.3.4), encoded by NODE_13_length_87913_cov_97_447059_63.

Aromatic Compounds Degradation, Toluene Pathway
- 2-Hydroxymuconate semialdehyde + H2O → Formate + 2 H+ + 2-Oxopent-4-enoate in the cytosol. 2 hydroxymuconic semi aldehyde (EC 3.7.1.9), no gene assigned.

ICIT transport
- H+ [extracellular space] + Isocitrate [extracellular space] → H+ [cytosol] + Isocitrate [cytosol]. Isocitrate transport inout via proton symport, encoded by NODE_39_length_37323_cov_102_222652_6.

Amino acid metabolism: Valine, Leucine and Isoleucine biosynthesis
- (S)-2-Aceto-2-hydroxybutanoate → (R)-3-Hydroxy-3-methyl-2-oxopentanoate in the cytosol. Ketol-acid reductoisomerase, no gene assigned.
- (R)-3-Hydroxy-3-methyl-2-oxopentanoate + H+ + Nicotinamide adenine dinucleotide phosphate - reduced → (R)-2,3-Dihydroxy-3-methylpentanoate + Nicotinamide adenine dinucleotide phosphate in the cytosol. Ketol-acid reductoisomerase, (R)-2,3-Dihydroxy-3-methylpentanoate forming, no gene assigned.

Fatty acid elongation
- Acetyl-CoA + 20 H+ + 7 Malonyl CoA + 14 Nicotinamide adenine dinucleotide phosphate - reduced → 7 CO2 + 8 Coenzyme A + 6 H2O + Hexadecanoate (n-C16:0) + 14 Nicotinamide adenine dinucleotide phosphate in the cytosol. B-ketoacyl synthetase (palmitate, n-C16:0) (EC 2.3.1.41, 2.3.1.85), encoded by (NODE_25_length_60630_cov_99_760701_22 and NODE_25_length_60630_cov_99_760701_62 and NODE_29_length_55922_cov_105_276051_56 and NODE_2_length_177957_cov_100_067205_86 and NODE_2_length_177957_cov_100_067205_87) or (NODE_1_length_223798_cov_105_673043_83 and NODE_20_length_66220_cov_101_777363_34 and NODE_25_length_60630_cov_99_760701_62 and NODE_2_length_177957_cov_100_067205_86 and NODE_2_length_177957_cov_100_067205_87 and NODE_54_length_18196_cov_101_996353_11).

Channel-type facilitator
- H+ [extracellular space] + Potassium [cytosol] → H+ [cytosol] + Potassium [extracellular space]. Potassium transport out via proton antiport, encoded by NODE_7_length_140662_cov_102_621764_119 or NODE_7_length_140662_cov_102_621764_120 or NODE_7_length_140662_cov_102_621764_122 or NODE_7_length_140662_cov_102_621764_123 or NODE_7_length_140662_cov_102_621764_124 or NODE_7_length_140662_cov_102_621764_125.
- Zinc [extracellular space] → Zinc [cytosol]. Cation Diffusion Facilitator (Cdf) Tcdb:2.A.4.2.3, encoded by NODE_18_length_68779_cov_105_125175_31 or NODE_9_length_120054_cov_101_190613_30.

L-alpha-aminoadipic acid (L-AAA) biosynthesis
- 2-Oxoglutarate + L-Lysine ⇌ L 2 Aminoadipate 6 semialdehyde + L-Glutamate in the cytosol. R00457, no gene assigned.

Cysteine and methionine metabolism
- L-Methionine ⇌ D-Methionine in the cytosol. METRR, encoded by NODE_5_length_142909_cov_105_959085_100.

1 2 Propanediol Catabolism
- Coenzyme A + Nicotinamide adenine dinucleotide + Propanal → H+ + Nicotinamide adenine dinucleotide - reduced + Propanoyl-CoA in the cytosol. Methylmalonate-semialdehyde dehydrogenase (propanol) (EC 1.2.1.87), encoded by NODE_22_length_63640_cov_109_780409_47.

Inositol Metabolism
- Coenzyme A + Malonate semialdehyde + Nicotinamide adenine dinucleotide → Acetyl-CoA + CO2 + Nicotinamide adenine dinucleotide - reduced in the cytosol. Methylmalonate-semialdehyde dehydrogenase (malonic semialdehyde) (EC 1.2.1.18, 1.2.1.27), encoded by NODE_22_length_63640_cov_109_780409_47.

Nicotinate and nicotinamide metabolism
- H+ + Nicotinate + 5-Phospho-alpha-D-ribose 1-diphosphate ⇌ Nicotinate D-ribonucleotide + Diphosphate in the cytosol. NAPRTase (rev) (EC 2.4.2.11), encoded by NODE_7_length_140662_cov_102_621764_110.

beta-Alanine metabolism
- L-Carnosine + H2O → Beta-Alanine + L-Histidine in the cytosol. Nalpha-(beta-alanyl)-L-histidine hydrolase IR, encoded by NODE_8_length_138059_cov_95_423521_142.

Other
- H+ + Ammonia ⇌ Ammonium in the cytosol. Ammomnium proton dissociation, spontaneous (no gene).

Biomass and maintenance functions
- ATP + H2O → ADP + H+ + Phosphate in the cytosol. Nucleoside-triphosphatase (ATP) (EC 3.6.1.15, 3.6.1.3, 3.6.1.5, 3.6.1.8, 3.6.3.1, 3.6.3.10, 3.6.3.11, 3.6.3.12, 3.6.3.14, 3.6.3.15, 3.6.3.16, 3.6.3.17, 3.6.3.18, 3.6.3.19, 3.6.3.2, 3.6.3.20, 3.6.3.21, 3.6.3.22, 3.6.3.23, 3.6.3.24, 3.6.3.25, 3.6.3.26, 3.6.3.27, 3.6.3.28, 3.6.3.29, 3.6.3.3, 3.6.3.30, 3.6.3.31, 3.6.3.32, 3.6.3.33, 3.6.3.34, 3.6.3.35, 3.6.3.36, 3.6.3.37, 3.6.3.38, 3.6.3.39, 3.6.3.4, 3.6.3.40, 3.6.3.41, 3.6.3.42, 3.6.3.43, 3.6.3.44, 3.6.3.46, 3.6.3.47, 3.6.3.48, 3.6.3.49, 3.6.3.5, 3.6.3.50, 3.6.3.51, 3.6.3.52, 3.6.3.53, 3.6.3.54, 3.6.3.6, 3.6.3.7, 3.6.3.8, 3.6.3.9, 3.6.4.1, 3.6.4.10, 3.6.4.11, 3.6.4.12, 3.6.4.13, 3.6.4.2, 3.6.4.3, 3.6.4.4, 3.6.4.5, 3.6.4.6, 3.6.4.7, 3.6.4.8, 3.6.4.9), encoded by NODE_42_length_32334_cov_100_044424_5.
- ATP + H2O → ADP + H+ + Phosphate in the cytosol. ATP maintenance requirement (EC 3.6.1.15, 3.6.1.3, 3.6.1.5), no gene assigned.

Photorespiration/Glyoxylate Degredation
- H+ + Oxalate → CO2 + Formate in the cytosol. Oxalate decarboxylase (EC 4.1.1.2), encoded by NODE_19_length_66678_cov_103_310894_9 or NODE_67_length_8715_cov_97_122679_4.

TCA cycle
- ATP + Bicarbonate + Pyruvate → ADP + H+ + Oxaloacetate + Phosphate in the cytosol. Pyruvate carboxylase (EC 6.4.1.1), encoded by NODE_13_length_87913_cov_97_447059_64 or NODE_13_length_87913_cov_97_447059_65 or NODE_41_length_33977_cov_98_667660_17.

Phenylalanine metabolism
- H2O + O2 + Phenethylamine → Hydrogen peroxide + Ammonium + Phenylacetaldehyde in the cytosol. Phenethylamine oxidase (EC 1.4.3.21, 1.4.3.22, 1.4.3.4, 1.4.3.6), no gene assigned.

Inorganic polyphosphates metabolism
- 47 GDP + Polyphosphate 50 → 47 GTP + Inorganic triphosphate in the cytosol. Polyphosphate utilization  GDP dependent, no gene assigned.
- 47 ATP + Inorganic triphosphate ⇌ 47 ADP + Polyphosphate 50 in the cytosol. Polyphosphate kinase  PolyP synthesis, no gene assigned.

Vitamins and Cofactor Biosynthesis
- D-4'-Phosphopantothenate + CTP + L-Cysteine → N-((R)-4-Phosphopantothenoyl)-L-cysteine + CDP + H+ + Phosphate in the cytosol. Phosphopantothenate-cysteine ligase (EC 6.3.2.5), encoded by NODE_2_length_177957_cov_100_067205_67.

Aromatic Compounds Degradation, Phenylacetyl CoA Catabolom
- H+ + Phenylpyruvate → CO2 + Phenylacetaldehyde in the cytosol. Phenylpyruvate decarboxylase (EC 4.1.1.-, 4.1.1.43), encoded by NODE_5_length_142909_cov_105_959085_97.

Translation
- Alpha-D-Ribose 5-phosphate + Uracil → H2O + Pseudouridine 5 phosphate in the cytosol. Pseudouridylate synthase, no gene assigned.

Raffinose Metabolism
- H2O + Raffinose → D-Fructose + Melibiose in the cytosol. Raffinose hydrolyzing enzyme (EC 3.2.1.26), encoded by NODE_16_length_74282_cov_107_130367_46.

Pentose and glucuronate interconversions
- ATP + D-Ribulose → ADP + H+ + D-Ribulose 5-phosphate in the cytosol. D-ribulokinase (D-ribulose) (EC 2.7.1.16, 2.7.1.47), encoded by NODE_3_length_177341_cov_106_216489_118.

PEP-dependent transporter
- Phosphoenolpyruvate [cytosol] + D-Sorbitol [extracellular space] → Pyruvate [cytosol] + D-Sorbitol 6-phosphate [cytosol]. D-sorbitol transport via PEP:Pyr PTS, encoded by NODE_5_length_142909_cov_105_959085_130.
- H2O [cytosol] + Phosphoenolpyruvate [cytosol] + UDP-N-acetyl-3-O-(1-carboxyvinyl)-D-glucosamine [extracellular space] → 3 H+ [cytosol] + Phosphate [cytosol] + Pyruvate [cytosol] + UDP-N-acetyl-3-O-(1-carboxyvinyl)-D-glucosamine [cytosol]. UACCpts, no gene assigned.

Thiamine metabolism
- L-Cysteine + 1-deoxy-D-xylulose + Oxidized ferredoxin + L-Tyrosine → 4-Hydroxy-benzyl alcohol + 4-Methyl-5-(2-hydroxyethyl)-thiazole + CO2 + Reduced ferredoxin + H2O + 2 H+ + Ammonium + Pyruvate in the cytosol. Thiazole synthesis from xylulose, encoded by NODE_25_length_60630_cov_99_760701_25.
- H2O + Thiamin → 4-Amino-5-hydroxymethyl-2-methylpyrimidine + 4-Methyl-5-(2-hydroxyethyl)-thiazole + H+ in the cytosol. Thiaminase (EC 3.5.99.2), encoded by NODE_25_length_60630_cov_99_760701_29.

Tryptophan metabolism
- 2-Oxoglutarate + L-Tryptophan ⇌ L-Glutamate + Indolepyruvate in the cytosol. Tryptophan transaminase (EC 2.6.1.27), encoded by NODE_18_length_68779_cov_105_125175_3 or NODE_44_length_27353_cov_103_618661_25.

Aminosugar metabolism
- H2O + UDP-N-acetyl-D-glucosamine ⇌ N-Acetyl-D-mannosamine + H+ + UDP in the cytosol. UDP-N-acetyl-D-glucosamine 2-epimerase (Hydrolysis) (EC 3.2.1.183, 5.1.3.14, 5.1.3.7), encoded by NODE_1_length_223798_cov_105_673043_156.

UREA CYCLE
- H2O + 2 H+ + Urea → CO2 + 2 Ammonium in the cytosol. Urease (EC 3.5.1.5), encoded by NODE_1_length_223798_cov_105_673043_55 and NODE_1_length_223798_cov_105_673043_56 and NODE_1_length_223798_cov_105_673043_57.